model (cnapy-org/CNApy-projects): Pyruvate metabolism
Organism: Escherichia coli str. K-12 substr. MG1655
6 reactions and 17 genes.
The model file names no subsystems; reactions are grouped by the subsystem or pathway that their identifiers have in BiGG, VMH, KEGG or MetaCyc, so a group may be only a fragment of its pathway.

1. Pyruvate formate lyase (PFL), EC 2.3.1.54
   CoA + Pyruvate → Acetyl-CoA + Formate  (cytosol)
   Genes: (pflA and pflB and grcA) or (pflA and pflB) or (pflA and tdcE) or (pflD and pflC)
   Rhea 11847, 11845; KEGG R00212; MetaNetX MNXR102514

2. Acetaldehyde dehydrogenase (acetylating) (ACALD), EC 1.2.1.10
   Acetyl-CoA + H+ + NADH → Acetaldehyde + CoA + NAD+  (cytosol)
   Genes: mhpF or adhE
   Rhea 23290, 23291; KEGG R00228; MetaNetX MNXR95210

3. Alcohol dehydrogenase (ethanol) (ALCD2x), EC 1.1.1.71, 1.1.1.1
   Acetaldehyde + H+ + NADH → Ethanol + NAD+  (cytosol)
   Genes: frmA or adhP or adhE
   Rhea 25292, 25290; KEGG R00754; MetaNetX MNXR95725

4. Phosphotransacetylase (PTAr), EC 2.3.1.8
   Acetyl-CoA + Phosphate ⇌ Acetyl phosphate + CoA  (cytosol)
   Genes: pta or eutD
   Rhea 19521, 19523; KEGG R00230; MetaNetX MNXR103319

5. Acetate kinase (ACKr), EC 2.7.2.15, 2.7.2.1
   Acetate + ATP ⇌ Acetyl phosphate + ADP  (cytosol)
   Genes: tdcD or ackA or purT
   Rhea 11354, 11355; KEGG R00315; MetaNetX MNXR95269

6. D-lactate dehydrogenase (LDH_D), EC 1.1.1.28
   H+ + NADH + Pyruvate → D-Lactate + NAD+  (cytosol)
   Genes: dld or ldhA
   Rhea 16370, 16371; KEGG R00704; MetaNetX MNXR101037

Genes: pflA, pflB, grcA, tdcE, pflD, pflC, mhpF, adhE, frmA, adhP, tdcD, ackA, purT, pta, eutD, dld, ldhA